Cardiolipin Biosynthesis CL(a-13:0/i-18:0/i-22:0/i-21:0) (SMP0047492, PW048398)

Organism: Homo sapiens
Category: Disease

Summary:
Cardiolipin (CL) is an important component of the inner mitochondrial membrane where it constitutes about 20% of the total lipid composition. It is essential for the optimal function of numerous enzymes that are involved in mitochondrial energy metabolism. (Wikipedia) Cardiolipin biosynthesis occurs mainly in the mitochondria, but there also exists an alternative synthesis route for CDP-diacylglycerol that takes place in the endoplasmic reticulum. This second route may supplement this pathway. All membrane-localized enzymes are coloured dark green in the image. First, dihydroxyacetone phosphate (or glycerone phosphate) from glycolysis is used by the cytosolic enzyme glycerol-3-phosphate dehydrogenase [NAD(+)] to synthesize sn-glycerol 3-phosphate. Second, the mitochondrial outer membrane enzyme glycerol-3-phosphate acyltransferase esterifies an acyl-group to the sn-1 position of sn-glycerol 3-phosphate to form 1-acyl-sn-glycerol 3-phosphate (lysophosphatidic acid or LPA). Third, the enzyme 1-acyl-sn-glycerol-3-phosphate acyltransferase converts LPA into phosphatidic acid (PA or 1,2-diacyl-sn-glycerol 3-phosphate) by esterifying an acyl-group to the sn-2 position of the glycerol backbone. PA is then transferred to the inner mitochondrial membrane to continue cardiolipin synthesis. Fourth, magnesium-dependent phosphatidate cytidylyltransferase catalyzes the conversion of PA into CDP-diacylglycerol. Fifth, CDP-diacylglycerol--glycerol-3-phosphate 3-phosphatidyltransferase synthesizes phosphatidylglycerophosphate (PGP). Sixth, phosphatidylglycerophosphatase and protein-tyrosine phosphatase dephosphorylates PGP to form phosphatidylglycerol (PG). Last, cardiolipin synthase catalyzes the synthesis of cardiolipin by transferring a phosphatidyl group from a second CDP-diacylglycerol to PG. It requires a divalent metal cation cofactor. Newly synthesized cardiolipins undergo remodeling, a process carried out by the enzyme tafazzin. A mutated tafazzin gene disrupts this post-synthetic remodeling and causes Barth syndrome (BTHS), an X-linked human disease (PMID: 16973164). BTHS patients seem to lack acyl specificity and consequently, many potential cardiolipin species can exist (PMID: 16226238).

Reactions:
1. NADH + Dihydroxyacetone phosphate + Hydrogen Ion => NAD + Glycerol 3-phosphate; enzyme: Glycerol-3-phosphate dehydrogenase [NAD(+)], cytoplasmic (GPD1)
2. Anteisotridecanoyl-CoA + Glycerol 3-phosphate => Coenzyme A + LPA(a-13:0/0:0); enzyme: Glycerol-3-phosphate acyltransferase 1, mitochondrial (GPAM)
3. Isooctadecanoyl-CoA + LPA(a-13:0/0:0) => Coenzyme A + PA(a-13:0/i-18:0); enzyme: 1-acyl-sn-glycerol-3-phosphate acyltransferase epsilon (AGPAT5)
4. Cytidine triphosphate + PA(a-13:0/i-18:0) => CDP-DG(a-13:0/i-18:0) + Pyrophosphate; enzyme: Phosphatidate cytidylyltransferase 2 (CDS2); EC 2.7.7.41
5. CDP-DG(a-13:0/i-18:0) + Glycerol 3-phosphate => Cytidine monophosphate + PGP(a-13:0/i-18:0); enzyme: CDP-diacylglycerol--glycerol-3-phosphate 3-phosphatidyltransferase, mitochondrial (PGS1); EC 2.7.8.5
6. Water + PGP(a-13:0/i-18:0) => PG(a-13:0/i-18:0) + Phosphate; enzyme: Phosphatidylglycerophosphatase and protein-tyrosine phosphatase 1 (PTPMT1)
7. PG(a-13:0/i-18:0) + CDP-DG(i-22:0/i-21:0) => Cytidine monophosphate + CL(a-13:0/i-18:0/i-22:0/i-21:0); enzyme: Cardiolipin synthase (CRLS1)

Linked pathways:
Glycolysis via Dihydroxyacetone phosphate

Proteins:
Phosphatidate cytidylyltransferase 2 (CDS2, O95674); Cardiolipin synthase (CRLS1, Q9UJA2); CDP-diacylglycerol--glycerol-3-phosphate 3-phosphatidyltransferase, mitochondrial (PGS1, Q32NB8); Glycerol-3-phosphate acyltransferase 1, mitochondrial (GPAM, Q9HCL2); Glycerol-3-phosphate dehydrogenase [NAD(+)], cytoplasmic (GPD1, P21695); Phosphatidylglycerophosphatase and protein-tyrosine phosphatase 1 (PTPMT1, Q8WUK0); 1-acyl-sn-glycerol-3-phosphate acyltransferase epsilon (AGPAT5, Q9NUQ2)

Metabolites:
Anteisotridecanoyl-CoA; CDP-DG(a-13:0/i-18:0); CDP-DG(i-22:0/i-21:0); CL(a-13:0/i-18:0/i-22:0/i-21:0); Coenzyme A; Cytidine monophosphate; Cytidine triphosphate; Dihydroxyacetone phosphate; Glycerol 3-phosphate; Hydrogen Ion; Isooctadecanoyl-CoA; LPA(a-13:0/0:0); NAD; NADH; PA(a-13:0/i-18:0); PG(a-13:0/i-18:0); PGP(a-13:0/i-18:0); Phosphate; Pyrophosphate; Water

References:
PMID 16678169, PMID 21173190, PMID 22409430, PMID 18238778, PMID 16460752, PMID 24549054, PMID 7772607, PMID 14702039, PMID 17974005